Reactions with no subsystem in Lacticaseibacillus paracasei subsp. paracasei Lpp41 (part 1 of 2)
Subsystem of Lactobacillus paracasei subsp. paracasei Lpp41 (Tjmoutinho/Lactobacillus), a genome-scale metabolic model of Lacticaseibacillus paracasei subsp. paracasei Lpp41. It holds 279 reactions and 203 genes.

reaction | equation | compartment | EC | gene rule | PMID
rxn00390_c: N-Acyl-L-aspartate amidohydrolase | H2O + N-Acyl-L-aspartate <=> L-Aspartate + Carboxylic acid | cytosol | 3.5.1.15 | 1256208_._3_._peg_._1678 or 1256208_._3_._peg_._1679 | -
rxn12637_c: aminopeptidase | H2O + gly-asp-L <=> Glycine + L-Aspartate | cytosol | 3.4.13.18 | 1256208_._3_._peg_._561 or 1256208_._3_._peg_._2262 | -
rxn12846_c: Gly-Phe aminopeptidase | H2O + Gly-Phe <=> Glycine + L-Phenylalanine | cytosol | 3.4.11.2 | 1256208_._3_._peg_._561 or 1256208_._3_._peg_._2262 | -
rxn12641_c: aminopeptidase | H2O + L-alanylglycine <=> Glycine + L-Alanine | cytosol | 3.4.13.18 | 1256208_._3_._peg_._561 or 1256208_._3_._peg_._2262 | -
rxn12847_c: Gly-Try aminopeptidase | H2O + Gly-Tyr <=> Glycine + L-Tyrosine | cytosol | 3.4.11.2 | 1256208_._3_._peg_._561 or 1256208_._3_._peg_._2262 | -
rxn12646_c: aminopeptidase | H2O + Gly-Gln <=> Glycine + L-Glutamine | cytosol | 3.4.13.18 | 1256208_._3_._peg_._561 or 1256208_._3_._peg_._2262 | -
rxn12844_c: Gly-Cys aminopeptidase | H2O + Gly-Cys <=> Glycine + L-Cysteine | cytosol | 3.4.11.2 | 1256208_._3_._peg_._561 or 1256208_._3_._peg_._2262 | -
rxn12634_c: methionyl aminopeptidase | H2O + gly-glu-L <=> L-Glutamate + Glycine | cytosol | - | 1256208_._3_._peg_._561 or 1256208_._3_._peg_._2262 | -
rxn01210_c: 10-Formyltetrahydrofolate:L-glutamate ligase (ADP-forming) | ATP + L-Glutamate + 10-Formyltetrahydrofolate => ADP + Phosphate + H+ + 10-Formyl-THF-L-glutamate | cytosol | 6.3.2.12, 6.3.2.17 | 1256208_._3_._peg_._1191 and 1256208_._3_._peg_._1191 | -
rxn12640_c: methionyl aminopeptidase | H2O + ala-L-glu-L <=> L-Glutamate + L-Alanine | cytosol | - | 1256208_._3_._peg_._561 or 1256208_._3_._peg_._2262 | -
rxn02339_c: 4-Hydroxy-L-glutamate:2-oxoglutarate aminotransferase | 2-Oxoglutarate + 4-Hydroxy-L-glutamate <=> L-Glutamate + 4-Hydroxy-2-oxoglutarate | cytosol | 2.6.1.23 | 1256208_._3_._peg_._2536 | -
rxn00181_c: ATP:L-glutamate 1-phosphotransferase | ATP + L-Glutamate + H+ <=> ADP + L-Glutamyl 1-phosphate | cytosol | 2.7.2.13 | 1256208_._3_._peg_._1084 | -
bio1: GramPositiveBiomass auto biomass | 41.2914 ATP + 0.00793966 NAD + 0.00793966 NADP + 0.00793966 CoA + 0.00793966 FAD + 0.00793966 Pyridoxal phosphate + 0.00793966 S-Adenosyl-L-methionine + 0.261005 L-Glutamate + 0.00793966 Heme + 0.00793966 Mn2+ + 0.409331 Glycine + 0.00793966 Zn2+ + 0.267561 L-Alanine + 0.0424026 GTP + 0.323695 L-Lysine + 0.148326 L-Aspartate + 0.00793966 GSH + 0.00793966 Sulfate + 0.193398 L-Arginine + 0.0261242 CTP + 0.261005 L-Glutamine + 0.216753 L-Serine + 0.00793966 TPP + 0.00793966 Cu2+ + 0.113498 L-Methionine + 0.0282247 UTP + 0.00793966 Ca2+ + 0.0544956 L-Tryptophan + 0.176189 L-Phenylalanine + 41.257 H+ + 0.11104 L-Tyrosine + 0.056954 L-Cysteine + 0.00793966 Tetrahydrofolate + 0.00793966 Cl- + 0.34746 L-Leucine + 0.0144853 dATP + 0.00793966 Putrescine + 0.0819482 L-Histidine + 0.161028 L-Proline + 0.148326 L-Asparagine + 0.00793966 Co2+ + 0.307716 L-Valine + 0.186842 L-Threonine + 0.00793966 Calomide + 0.00793966 10-Formyltetrahydrofolate + 0.00793966 K+ + 0.00793966 Riboflavin + 0.0123891 dGTP + 0.00793966 Mg + 0.00793966 Spermidine + 0.270429 L-Isoleucine + 0.00793966 5-Methyltetrahydrofolate + 0.0123891 dCTP + 0.0144853 TTP + 0.00793966 Siroheme + 0.00180606 Bactoprenyl diphosphate + 0.00793966 Fe2+ + 0.00793966 fe3 + 0.00180606 tcam + 0.00793966 ACP + 0.00793966 2-Demethylmenaquinone 8 + 0.00793966 Menaquinone 8 + 0.00858713 phosphatidylethanolamine dioctadecanoyl + 0.00858713 Phosphatidylglycerol dioctadecanoyl + 0.00793966 Ubiquinone-8 + 0.00180606 Peptidoglycan polymer (n subunits) + 0.00180606 glycerol teichoic acid (n=45), linked, unsubstituted + 0.00180606 glycerol teichoic acid (n=45), linked, D-ala substituted + 0.00180606 glycerol teichoic acid (n=45), linked, glucose substituted + 0.00858713 Diisoheptadecanoylphosphatidylethanolamine + 0.00858713 Dianteisoheptadecanoylphosphatidylethanolamine + 0.00858713 Diisoheptadecanoylphosphatidylglycerol + 0.00858713 Dianteisoheptadecanoylphosphatidylglycerol + 0.00180606 Stearoyllipoteichoic acid (n=24), linked, unsubstituted + 0.00180606 Isoheptadecanoyllipoteichoic acid (n=24), linked, unsubstituted + 0.00180606 Anteisoheptadecanoyllipoteichoic acid (n=24), linked, unsubstituted + 0.00180606 Stearoyllipoteichoic acid (n=24), linked, glucose substituted + 0.00180606 Isoheptadecanoyllipoteichoic acid (n=24), linked, glucose substituted + 0.00180606 Anteisoheptadecanoyllipoteichoic acid (n=24), linked, glucose substituted + 0.00180606 Stearoyllipoteichoic acid (n=24), linked, N-acetyl-D-glucosamine + 0.00180606 Isoheptadecanoyllipoteichoic acid (n=24), linked, N-acetyl-D-glucosamine + 0.00180606 Anteisoheptadecanoyllipoteichoic acid (n=24), linked, N-acetyl-D-glucosamine + 0.00180606 Stearoyllipoteichoic acid (n=24), linked, D-alanine substituted + 0.00180606 Isoheptadecanoyllipoteichoic acid (n=24), linked, D-alanine substituted + 0.00180606 Anteisoheptadecanoyllipoteichoic acid (n=24), linked, D-alanine substituted + 0.00858713 Stearoylcardiolipin (B. subtilis) + 0.00858713 Isoheptadecanoylcardiolipin (B. subtilis) + 0.00858713 Anteisoheptadecanoylcardiolipin (B. subtilis) + Protein biosynthesis + DNA replication + RNA transcription => 45.354 H2O + 41.257 ADP + 41.2491 Phosphate + 0.184895 PPi + 0.00793966 Dimethylbenzimidazole + 0.00793966 Cobinamide + Biomass + 0.00793966 apo-ACP + 0.00722423 Peptidoglycan polymer (n-1 subunits) | cytosol | - | - | -
rxn10199_c: Peptidoglycan subunit synthesis | Undecaprenyl-diphospho-N-acetylmuramoyl--N-acetylglucosamine-L-ala-D-glu-meso-2-6-diaminopimeloyl-D-ala-D-ala + Peptidoglycan polymer (n-1 subunits) <=> Bactoprenyl diphosphate + Peptidoglycan polymer (n subunits) | cytosol | - | 1256208_._3_._peg_._1621 or 1256208_._3_._peg_._2531 or 1256208_._3_._peg_._509 or 1256208_._3_._peg_._592 | -
rxn10194_c: Teichoic acid (unsubstituted) export | Prenol-45n teichoic acid + Peptidoglycan polymer (n-1 subunits) => H+ + Undecaprenylphosphate + glycerol teichoic acid (n=45), linked, unsubstituted | cytosol | 3.6.3.40 | - | -
rxn10195_c: Teichoic acid (glucose substituted) export | Prenol-45n teichoic acid-glucose substituted + Peptidoglycan polymer (n-1 subunits) => H+ + Undecaprenylphosphate + glycerol teichoic acid (n=45), linked, glucose substituted | cytosol | 3.6.3.40 | - | -
rxn10196_c: Teichoic acid (D-alanine substituted) export | Prenol-45n teichoic acid-alanine substituted + Peptidoglycan polymer (n-1 subunits) => H+ + Undecaprenylphosphate + glycerol teichoic acid (n=45), linked, D-ala substituted | cytosol | 3.6.3.40 | - | -
rxn12644_c: methionyl aminopeptidase | H2O + ala-L-Thr-L <=> L-Alanine + L-Threonine | cytosol | - | 1256208_._3_._peg_._561 or 1256208_._3_._peg_._2262 | -
rxn12639_c: aminopeptidase | H2O + Ala-Gln <=> L-Alanine + L-Glutamine | cytosol | 3.4.13.18 | 1256208_._3_._peg_._561 or 1256208_._3_._peg_._2262 | -
rxn12633_c: aminopeptidase | H2O + ala-L-asp-L <=> L-Alanine + L-Aspartate | cytosol | 3.4.13.18 | 1256208_._3_._peg_._561 or 1256208_._3_._peg_._2262 | -
rxn12642_c: aminopeptidase | H2O + Ala-His <=> L-Alanine + L-Histidine | cytosol | 3.4.13.18 | 1256208_._3_._peg_._561 or 1256208_._3_._peg_._2262 | -
rxn12636_c: methionyl aminopeptidase | H2O + H+ + met-L-ala-L <=> L-Alanine + L-Methionine | cytosol | - | 1256208_._3_._peg_._561 or 1256208_._3_._peg_._2262 | -
rxn12635_c: aminopeptidase | H2O + Gly-Met <=> Glycine + L-Methionine | cytosol | 3.4.13.18 | 1256208_._3_._peg_._561 or 1256208_._3_._peg_._2262 | -
rxn12845_c: Gly-Leu aminopeptidase | H2O + Gly-Leu <=> Glycine + L-Leucine | cytosol | 3.4.11.2 | 1256208_._3_._peg_._561 or 1256208_._3_._peg_._2262 | -
rxn03094_c: Glycodeoxycholate amidohydrolase | H2O + Glycodeoxycholate <=> Glycine + Deoxycholate | cytosol | 3.5.1.24 | 1256208_._3_._peg_._1546 | -
rxn12645_c: methionyl aminopeptidase | H2O + gly-asn-L <=> Glycine + L-Asparagine | cytosol | - | 1256208_._3_._peg_._561 or 1256208_._3_._peg_._2262 | -
rxn03095_c: Taurodeoxycholate amidohydrolase | H2O + Taurodeoxycholate <=> Taurine + Deoxycholate | cytosol | 3.5.1.24 | 1256208_._3_._peg_._1546 | -
rxn01854_c: N(alpha)-Benzyloxycarbonyl-L-leucine urethanehydrolase | H2O + H+ + N(alpha)-Benzyloxycarbonyl-L-leucine <=> CO2 + L-Leucine + Phenylcarbinol | cytosol | 3.5.1.64 | 1256208_._3_._peg_._1998 | -
rxn00859_c: L-Histidinol:NAD+ oxidoreductase | H2O + 2 NAD + L-Histidinol <=> 2 NADH + 3 H+ + L-Histidine | cytosol | 1.1.1.23 | 1256208_._3_._peg_._895 | -
rxn09310_c: thiazole phosphate synthesis | ATP + L-Tyrosine + L-Cysteine + 1-deoxy-D-xylulose5-phosphate => H2O + CO2 + PPi + AMP + L-Alanine + 2 H+ + 4-Methyl-5--2-phosphoethyl-thiazole + 4-Hydroxy-benzylalcohol | cytosol | - | 1256208_._3_._peg_._554 | -
rxn06062_c: O-Acylcarnitine acylhydrolase | H2O + O-Acylcarnitine <=> Carboxylic acid + H+ + Carnitine | cytosol | 3.1.1.28 | 1256208_._3_._peg_._2642 | -
rxn05824_c: Acyl-CoA hydrolase | H2O + Acyl-CoA <=> CoA + Carboxylic acid + 2 H+ | cytosol | 3.1.2.18, 3.1.2.19, 3.1.2.20 | 1256208_._3_._peg_._1508 | -
rxn10298_c: palmitoyl-lipoteichoic acid synthesis (n=24), linked, glucose substituted | 24 UDP-glucose + Palmitoyllipoteichoic acid (n=24), linked, unsubstituted <=> 24 UDP + Palmitoyllipoteichoic acid (n=24), linked, glucose substituted | cytosol | 2.4.1.52 | 1256208_._3_._peg_._1016 or 1256208_._3_._peg_._1017 | -
rxn05457_c: [Acyl-carrier-protein] acetyltransferase | CoA + Myristoyl-ACP <=> Myristoyl-CoA + ACP | cytosol | - | 1256208_._3_._peg_._1920 | -
rxn05459_c: stearyl-ACP:[acyl-carrier-protein] transferase | CoA + H+ + Octodecanoyl-ACP <=> strcoa + ACP | cytosol | 2.3.1.3 | 1256208_._3_._peg_._1920 | -
rxn05453_c: 13-methyl-tetra-decanoyl-ACP:[acyl-carrier-protein] transferase | CoA + 2 H+ + 13-methyl-tetra-decanoyl-ACP <=> fa3coa + ACP | cytosol | 2.3.1.0 | 1256208_._3_._peg_._1920 | -
rxn05358_c: 2-methylbutanoyl-CoA:[acyl-carrier-protein] transferase | 2-Methylbutyryl-CoA + ACP <=> CoA + H+ + 2-methylbutyryl-ACP | cytosol | 2.3.1.0 | 1256208_._3_._peg_._1920 | -
rxn05359_c: 4-methyl-3-oxo-hexanoyl-ACP:malonyl-[acyl-carrier-protein] C-acyltransferase (decarboxylating) | Malonyl-acyl-carrierprotein- + 2-methylbutyryl-ACP => CO2 + ACP + 4-methyl-3-oxo-hexanoyl-ACP | cytosol | 2.3.1.0 | 1256208_._3_._peg_._1918 and 1256208_._3_._peg_._2457 | -
rxn05408_c: 2-methylpropionyl-CoA:[acyl-carrier-protein] transferase | Isobutyryl-CoA + ACP <=> CoA + H+ + isobutyryl-ACP | cytosol | 2.3.1.0 | 1256208_._3_._peg_._1920 | -
rxn05409_c: 2-methylpropionyl-ACP:malonyl-[acyl-carrier-protein] C-acyltransferase (decarboxylating) | Malonyl-acyl-carrierprotein- + isobutyryl-ACP => CO2 + ACP + 4-methyl-3-oxo-pentanoyl-ACP | cytosol | 2.3.1.0 | 1256208_._3_._peg_._1918 and 1256208_._3_._peg_._2457 | -
rxn05452_c: 14-methyl-hexa-decanoyl-ACP:[acyl-carrier-protein] transferase | CoA + 2 H+ + 14-methyl-hexa-decanoyl-ACP <=> fa12coa + ACP | cytosol | 2.3.1.0 | 1256208_._3_._peg_._1920 | -
rxn10206_c: anteisoheptadecanoyl-glycerol-3-phosphate O-acyltransferase | Glycerol-3-phosphate + fa12coa => CoA + 1-anteisoheptadecanoyl-sn-glycerol 3-phosphate | cytosol | 2.3.1.15 | - | -
rxn10215_c: anteisoheptadecanoyl-1-acylglycerol-3-phosphate O-acyltransferase | fa12coa + 1-anteisoheptadecanoyl-sn-glycerol 3-phosphate => CoA + H+ + 1,2-dianteisoheptadecanoyl-sn-glycerol 3-phosphate | cytosol | 2.3.1.51 | - | -
rxn10254_c: anteisoheptadecanoyl-Diacylglycerol kinase | ATP + 1,2-Dianteisoheptadecanoyl-sn-glycerol <=> ADP + 1,2-dianteisoheptadecanoyl-sn-glycerol 3-phosphate | cytosol | 2.7.1.107 | 1256208_._3_._peg_._400 | -
rxn10221_c: anteisoheptadecanoyl-phosphatidate cytidylyltransferase | CTP + 1,2-dianteisoheptadecanoyl-sn-glycerol 3-phosphate <=> PPi + H+ + CDP-1,2-dianteisoheptadecanoylglycerol | cytosol | 2.7.7.41 | 1256208_._3_._peg_._1669 | -
rxn10260_c: anteisoheptadecanoyl-CDPdiacylglycerol:sn-glycerol-3-phosphate 3-phosphatidyltransferase | Glycerol-3-phosphate + CDP-1,2-dianteisoheptadecanoylglycerol <=> CMP + Dianteisoheptadecanoylphosphatidylglycerophosphate | cytosol | 2.7.8.5 | 1256208_._3_._peg_._1852 | -
rxn10266_c: anteisoheptadecanoyl-Phosphatidylglycerophosphate phosphohydrolase | H2O + Dianteisoheptadecanoylphosphatidylglycerophosphate => Phosphate + H+ + Dianteisoheptadecanoylphosphatidylglycerol | cytosol | 3.1.3.27 | - | -
rxn10338_c: anteisoheptadecanoyl-cardiolipin synthase | 2 Dianteisoheptadecanoylphosphatidylglycerol => Glycerol + Anteisoheptadecanoylcardiolipin (B. subtilis) | cytosol | - | - | -
rxn08669_c: Glycerophosphodiester phosphodiesterase (Glycerophosphoglycerol) | H2O + Glycerophosphoglycerol <=> H+ + Glycerol-3-phosphate + Glycerol | cytosol | 3.1.4.46 | 1256208_._3_._peg_._1622 or 1256208_._3_._peg_._583 or 1256208_._3_._peg_._642 | -
rxn10262_c: isopentadecanoyl-CDPdiacylglycerol:sn-glycerol-3-phosphate 3-phosphatidyltransferase | Glycerol-3-phosphate + CDP-1,2-diisopentadecanoylglycerol <=> CMP + Diisopentadecanoylphosphatidylglycerophosphate | cytosol | 2.7.8.5 | 1256208_._3_._peg_._1852 | -
rxn10263_c: anteisopentadecanoyl-CDPdiacylglycerol:sn-glycerol-3-phosphate 3-phosphatidyltransferase | Glycerol-3-phosphate + CDP-1,2-dianteisopentadecanoylglycerol <=> CMP + Dianteisopentadecanoylphosphatidylglycerophosphate | cytosol | 2.7.8.5 | 1256208_._3_._peg_._1852 | -
rxn09111_c: Phosphatidylglycerol synthase (n-C16:0) | Glycerol-3-phosphate + CDP-1,2-dihexadecanoylglycerol <=> CMP + Phosphatidylglycerophosphate dihexadecanoyl | cytosol | 2.7.8.5 | 1256208_._3_._peg_._1852 | -
rxn09114_c: Phosphatidylglycerol synthase (n-C18:1) | Glycerol-3-phosphate + CDP-1,2-dioctadec-11-enoylglycerol <=> CMP + Phosphatidylglycerophosphate dioctadec-11-enoyl | cytosol | 2.7.8.5 | 1256208_._3_._peg_._1852 | -
rxn10264_c: isohexadecanoyl-CDPdiacylglycerol:sn-glycerol-3-phosphate 3-phosphatidyltransferase | Glycerol-3-phosphate + CDP-1,2-diisohexadecanoylglycerol <=> CMP + Diisohexadecanoylphosphatidylglycerophosphate | cytosol | 2.7.8.5 | 1256208_._3_._peg_._1852 | -
rxn09113_c: Phosphatidylglycerol synthase (n-C18:0) | Glycerol-3-phosphate + CDP-1,2-dioctadecanoylglycerol <=> CMP + Phosphatidylglycerophosphate dioctadecanoyl | cytosol | 2.7.8.5 | 1256208_._3_._peg_._1852 | -
rxn09110_c: Phosphatidylglycerol synthase (n-C14:1) | Glycerol-3-phosphate + CDP-1,2-ditetradec-7-enoylglycerol <=> CMP + Phosphatidylglycerophosphate ditetradec-7-enoyl | cytosol | 2.7.8.5 | 1256208_._3_._peg_._1852 | -
rxn09109_c: Phosphatidylglycerol synthase (n-C14:0) | Glycerol-3-phosphate + CDP-1,2-ditetradecanoylglycerol <=> CMP + Phosphatidylglycerophosphate ditetradecanoyl | cytosol | 2.7.8.5 | 1256208_._3_._peg_._1852 | -
rxn10259_c: isoheptadecanoyl-CDPdiacylglycerol:sn-glycerol-3-phosphate 3-phosphatidyltransferase | Glycerol-3-phosphate + CDP-1,2-diisoheptadecanoylglycerol <=> CMP + Diisoheptadecanoylphosphatidylglycerophosphate | cytosol | 2.7.8.5 | 1256208_._3_._peg_._1852 | -
rxn10265_c: isoheptadecanoyl-Phosphatidylglycerophosphate phosphohydrolase | H2O + Diisoheptadecanoylphosphatidylglycerophosphate => Phosphate + H+ + Diisoheptadecanoylphosphatidylglycerol | cytosol | 3.1.3.27 | - | -
rxn10337_c: isoheptadecanoyl-cardiolipin synthase | 2 Diisoheptadecanoylphosphatidylglycerol => Glycerol + Isoheptadecanoylcardiolipin (B. subtilis) | cytosol | - | - | -
rxn10261_c: isotetradecanoyl-CDPdiacylglycerol:sn-glycerol-3-phosphate 3-phosphatidyltransferase | Glycerol-3-phosphate + CDP-1,2-diisotetradecanoylglycerol <=> CMP + Diisotetradecanoylphosphatidylglycerophosphate | cytosol | 2.7.8.5 | 1256208_._3_._peg_._1852 | -
rxn09108_c: Phosphatidylglycerol synthase (n-C12:0) | Glycerol-3-phosphate + CDP-1,2-didodecanoylglycerol <=> CMP + Phosphatidylglycerophosphate didodecanoyl | cytosol | 2.7.8.5 | 1256208_._3_._peg_._1852 | -
rxn09112_c: Phosphatidylglycerol synthase (n-C16:1) | Glycerol-3-phosphate + CDP-1,2-dihexadec-9-enoylglycerol <=> CMP + Phosphatidylglycerophosphate dihexadec-9-enoyl | cytosol | 2.7.8.5 | 1256208_._3_._peg_._1852 | -
rxn10205_c: isoheptadecanoyl-glycerol-3-phosphate O-acyltransferase | Glycerol-3-phosphate + fa11coa => CoA + 1-isoheptadecanoyl-sn-glycerol 3-phosphate | cytosol | 2.3.1.15 | - | -
rxn10214_c: isoheptadecanoyl-1-acylglycerol-3-phosphate O-acyltransferase | fa11coa + 1-isoheptadecanoyl-sn-glycerol 3-phosphate => CoA + H+ + 1,2-diisoheptadecanoyl-sn-glycerol 3-phosphate | cytosol | 2.3.1.51 | - | -
rxn10253_c: isoheptadecanoyl-Diacylglycerol kinase | ATP + 1,2-Diisoheptadecanoyl-sn-glycerol <=> ADP + 1,2-diisoheptadecanoyl-sn-glycerol 3-phosphate | cytosol | 2.7.1.107 | 1256208_._3_._peg_._400 | -
rxn10220_c: isoheptadecanoyl-phosphatidate cytidylyltransferase | CTP + 1,2-diisoheptadecanoyl-sn-glycerol 3-phosphate <=> PPi + H+ + CDP-1,2-diisoheptadecanoylglycerol | cytosol | 2.7.7.41 | 1256208_._3_._peg_._1669 | -
rxn10226_c: isoheptadecanoyl-CDPdiacylglycerol-serine O-phosphatidyltransferase | L-Serine + CDP-1,2-diisoheptadecanoylglycerol => CMP + 2 H+ + Diisoheptadecanoylphosphatidylserine | cytosol | 2.7.8.8 | - | -
rxn10232_c: isoheptadecanoyl-phosphatidylserine decarboxylase | 2 H+ + Diisoheptadecanoylphosphatidylserine => CO2 + Diisoheptadecanoylphosphatidylethanolamine | cytosol | 4.1.1.65 | - | -
rxn08822_c: Lysophospholipase L2 (2-acylglycerophosphotidate, n-C18:0) | 2 H+ + Glycerol-3-phosphate + ocdca => H2O + 2-octadecanoyl-sn-glycerol 3-phosphate | cytosol | 3.1.1.5 | - | -
rxn09128_c: Phospholipase A1 (phosphatidate, n-C18:0) (periplasm) | H+ + ocdca + 2-octadecanoyl-sn-glycerol 3-phosphate => H2O + 1,2-dioctadecanoyl-sn-glycerol 3-phosphate | cytosol | 3.1.1.32 | - | -
rxn08311_c: CDP-diacylglycerol synthetase (n-C18:0) | CTP + 1,2-dioctadecanoyl-sn-glycerol 3-phosphate <=> PPi + H+ + CDP-1,2-dioctadecanoylglycerol | cytosol | 2.7.7.41 | 1256208_._3_._peg_._1669 | -
rxn08299_c: diacylglycerol kinase (n-C18:0) | ATP + 1,2-Diacyl-sn-glycerol dioctadecanoyl <=> ADP + 1,2-dioctadecanoyl-sn-glycerol 3-phosphate | cytosol | 2.7.1.107 | 1256208_._3_._peg_._400 | -
rxn10227_c: anteisoheptadecanoyl-CDPdiacylglycerol-serine O-phosphatidyltransferase | L-Serine + CDP-1,2-dianteisoheptadecanoylglycerol => CMP + 2 H+ + Dianteisoheptadecanoylphosphatidylserine | cytosol | 2.7.8.8 | - | -
rxn10233_c: anteisoheptadecanoyl-phosphatidylserine decarboxylase | 2 H+ + Dianteisoheptadecanoylphosphatidylserine => CO2 + Dianteisoheptadecanoylphosphatidylethanolamine | cytosol | 4.1.1.65 | - | -
rxn05451_c: 12-methyl-tetra-decanoyl-ACP:[acyl-carrier-protein] transferase | CoA + 2 H+ + 12-methyl-tetra-decanoyl-ACP <=> fa4coa + ACP | cytosol | 2.3.1.0 | 1256208_._3_._peg_._1920 | -
rxn05455_c: 12-methyl-tridecanoyl-ACP:[acyl-carrier-protein] transferase | CoA + 2 H+ + 12-methyl-tridecanoyl-ACP <=> fa1coa + ACP | cytosol | 2.3.1.0 | 1256208_._3_._peg_._1920 | -
rxn05454_c: 15-methyl-hexa-decanoyl-ACP:[acyl-carrier-protein] transferase | CoA + 2 H+ + 15-methyl-hexa-decanoyl-ACP <=> fa11coa + ACP | cytosol | 2.3.1.0 | 1256208_._3_._peg_._1920 | -
rxn05456_c: 14-methyl-pentadecanoyl-ACP:[acyl-carrier-protein] transferase | CoA + 2 H+ + 14-methyl-pentadecanoyl-ACP <=> fa6coa + ACP | cytosol | 2.3.1.0 | 1256208_._3_._peg_._1920 | -
rxn05383_c: 3-methylbutanoyl-CoA:[acyl-carrier-protein] transferase | Isovaleryl-CoA + ACP <=> CoA + H+ + isovaleryl-ACP | cytosol | 2.3.1.0 | 1256208_._3_._peg_._1920 | -
rxn05384_c: 3-methylbutanoyl-ACP:malonyl-[acyl-carrier-protein] C-acyltransferase (decarboxylating) | Malonyl-acyl-carrierprotein- + isovaleryl-ACP => CO2 + ACP + 5-methyl-3-oxo-hexanoyl-ACP | cytosol | 2.3.1.0 | 1256208_._3_._peg_._1918 and 1256208_._3_._peg_._2457 | -
rxn05385_c: 5-methyl-3-oxo-hexanoyl-ACP:NADP+ oxidoreductase | NADPH + H+ + 5-methyl-3-oxo-hexanoyl-ACP => NADP + 5-methyl-3-hydroxy-hexanoyl-ACP | cytosol | 1.1.1.0 | - | -
rxn05386_c: 5-methyl-3-hydroxy-hexanoyl-ACP hydro-lyase | 5-methyl-3-hydroxy-hexanoyl-ACP => H2O + 5-methyl-trans-hex-2-enoyl-ACP | cytosol | 4.2.1.0 | - | -
rxn05439_c: 5-methyl-trans-hex-2-enoyl-ACP:NAD+ oxidoreductase (A-specific) | NADH + H+ + 5-methyl-trans-hex-2-enoyl-ACP => NAD + 5-methyl-hexanoyl-ACP | cytosol | 1.3.1.0 | - | -
rxn05388_c: 5-methyl-hexanoyl-ACP:malonyl-[acyl-carrier-protein] C-acyltransferase (decarboxylating) | Malonyl-acyl-carrierprotein- + 5-methyl-hexanoyl-ACP => CO2 + ACP + 7-methyl-3-oxo-octanoyl-ACP | cytosol | 2.3.1.0 | 1256208_._3_._peg_._1918 and 1256208_._3_._peg_._2457 | -
rxn05389_c: 7-methyl-3-oxo-octanoyl-ACP:NADP+ oxidoreductase | NADPH + H+ + 7-methyl-3-oxo-octanoyl-ACP => NADP + 7-methyl-3-hydroxy-octanoyl-ACP | cytosol | 1.1.1.0 | - | -
rxn05390_c: 7-methyl-3-hydroxy-octanoyl-ACP hydro-lyase | 7-methyl-3-hydroxy-octanoyl-ACP => H2O + 7-methyl-trans-oct-2-enoyl-ACP | cytosol | 4.2.1.0 | - | -
rxn05440_c: 7-methyl-trans-oct-2-enoyl-ACP:NAD+ oxidoreductase (A-specific) | NADH + H+ + 7-methyl-trans-oct-2-enoyl-ACP => NAD + 7-methyl-octanoyl-ACP | cytosol | 1.3.1.0 | - | -
rxn05392_c: 7-methyl-octanoyl-ACP:malonyl-[acyl-carrier-protein] C-acyltransferase (decarboxylating) | Malonyl-acyl-carrierprotein- + 7-methyl-octanoyl-ACP => CO2 + ACP + 9-methyl-3-oxo-decanoyl-ACP | cytosol | 2.3.1.0 | 1256208_._3_._peg_._1918 and 1256208_._3_._peg_._2457 | -
rxn05393_c: 9-methyl-3-oxo-decanoyl-ACP:NADP+ oxidoreductase | NADPH + H+ + 9-methyl-3-oxo-decanoyl-ACP => NADP + 9-methyl-3-hydroxy-decanoyl-ACP | cytosol | 1.1.1.0 | - | -
rxn05394_c: 9-methyl-3-hydroxy-decanoyl-ACP hydro-lyase | 9-methyl-3-hydroxy-decanoyl-ACP => H2O + 9-methyl-trans-dec-2-enoyl-ACP | cytosol | 4.2.1.0 | - | -
rxn05441_c: 9-methyl-trans-dec-2-enoyl-ACP:NAD+ oxidoreductase (A-specific) | NADH + H+ + 9-methyl-trans-dec-2-enoyl-ACP => NAD + 9-methyl-decanoyl-ACP | cytosol | 1.3.1.0 | - | -
rxn05396_c: 9-methyl-decanoyl-ACP:malonyl-[acyl-carrier-protein] C-acyltransferase (decarboxylating) | Malonyl-acyl-carrierprotein- + 9-methyl-decanoyl-ACP => CO2 + ACP + 11-methyl-3-oxo-dodecanoyl-ACP | cytosol | 2.3.1.0 | 1256208_._3_._peg_._1918 and 1256208_._3_._peg_._2457 | -
rxn05397_c: 11-methyl-3-oxo-dodecanoyl-ACP:NADP+ oxidoreductase | NADPH + H+ + 11-methyl-3-oxo-dodecanoyl-ACP => NADP + 11-methyl-3-hydroxy-dodecanoyl-ACP | cytosol | 1.1.1.0 | - | -
rxn05398_c: 11-methyl-3-hydroxy-dodecanoyl-ACP hydro-lyase | 11-methyl-3-hydroxy-dodecanoyl-ACP => H2O + 11-methyl-trans-dodec-2-enoyl-ACP | cytosol | 4.2.1.0 | - | -
rxn05442_c: 11-methyl-trans-dodec-2-enoyl-ACP:NAD+ oxidoreductase (A-specific) | NADH + H+ + 11-methyl-trans-dodec-2-enoyl-ACP => NAD + 11-methyl-dodecanoyl-ACP | cytosol | 1.3.1.0 | - | -
rxn05400_c: 11-methyl-dodecanoyl-ACP:malonyl-[acyl-carrier-protein] C-acyltransferase (decarboxylating) | Malonyl-acyl-carrierprotein- + 11-methyl-dodecanoyl-ACP => CO2 + ACP + 13-methyl-3-oxo-tetra-decanoyl-ACP | cytosol | 2.3.1.0 | 1256208_._3_._peg_._1918 and 1256208_._3_._peg_._2457 | -
rxn05401_c: 13-methyl-3-oxo-tetra-decanoyl-ACP:NADP+ oxidoreductase | NADPH + H+ + 13-methyl-3-oxo-tetra-decanoyl-ACP => NADP + 13-methyl-3-hydroxy-tetra-decanoyl-ACP | cytosol | 1.1.1.0 | - | -
rxn05402_c: 13-methyl-3-hydroxy-tetra-decanoyl-ACP hydro-lyase | 13-methyl-3-hydroxy-tetra-decanoyl-ACP => H2O + 13-methyl-trans-tetra-dec-2-enoyl-ACP | cytosol | 4.2.1.0 | - | -
rxn05443_c: 13-methyl-trans-tetra-dec-2-enoyl-ACP:NAD+ oxidoreductase (A-specific) | NADH + H+ + 13-methyl-trans-tetra-dec-2-enoyl-ACP => NAD + 13-methyl-tetra-decanoyl-ACP | cytosol | 1.3.1.0 | - | -
rxn05404_c: 13-methyl-tetra-decanoyl-ACP:malonyl-[acyl-carrier-protein] C-acyltransferase (decarboxylating) | Malonyl-acyl-carrierprotein- + 13-methyl-tetra-decanoyl-ACP => CO2 + ACP + 15-methyl-3-oxo-hexa-decanoyl-ACP | cytosol | 2.3.1.0 | 1256208_._3_._peg_._1918 and 1256208_._3_._peg_._2457 | -
rxn05405_c: 15-methyl-3-oxo-hexa-decanoyl-ACP:NADP+ oxidoreductase | NADPH + H+ + 15-methyl-3-oxo-hexa-decanoyl-ACP => NADP + 15-methyl-3-hydroxy-hexa-decanoyl-ACP | cytosol | 1.1.1.0 | - | -
rxn05406_c: 15-methyl-3-hydroxy-hexa-decanoyl-ACP hydro-lyase | 15-methyl-3-hydroxy-hexa-decanoyl-ACP => H2O + 15-methyl-trans-hexa-dec-2-enoyl-ACP | cytosol | 4.2.1.0 | - | -
rxn05444_c: 15-methyl-trans-hexa-dec-2-enoyl-ACP:NAD+ oxidoreductase (A-specific) | NADH + H+ + 15-methyl-trans-hexa-dec-2-enoyl-ACP => NAD + 15-methyl-hexa-decanoyl-ACP | cytosol | 1.3.1.0 | - | -
rxn05360_c: 4-methyl-3-oxo-hexanoyl-ACP:NADP+ oxidoreductase | NADPH + H+ + 4-methyl-3-oxo-hexanoyl-ACP => NADP + 4-methyl-3-hydroxy-hexanoyl-ACP | cytosol | 1.1.1.0 | - | -
rxn05361_c: 4-methyl-3-hydroxy-hexanoyl-ACP hydro-lyase | 4-methyl-3-hydroxy-hexanoyl-ACP => H2O + 4-methyl-trans-hex-2-enoyl-ACP | cytosol | 4.2.1.0 | - | -
rxn05433_c: 4-methyl-trans-hex-2-enoyl-ACP:NAD+ oxidoreductase (A-specific) | NADH + H+ + 4-methyl-trans-hex-2-enoyl-ACP => NAD + 4-methyl-hexanoyl-ACP | cytosol | 1.3.1.0 | - | -
rxn05363_c: 4-methyl-hexanoyl-ACP:malonyl-[acyl-carrier-protein] C-acyltransferase (decarboxylating) | Malonyl-acyl-carrierprotein- + 4-methyl-hexanoyl-ACP => CO2 + ACP + 6-methyl-3-oxo-octanoyl-ACP | cytosol | 2.3.1.0 | 1256208_._3_._peg_._1918 and 1256208_._3_._peg_._2457 | -
rxn05364_c: 6-methyl-3-oxo-octanoyl-ACP:NADP+ oxidoreductase | NADPH + H+ + 6-methyl-3-oxo-octanoyl-ACP => NADP + 6-methyl-3-hydroxy-octanoyl-ACP | cytosol | 1.1.1.0 | - | -
rxn05365_c: 6-methyl-3-hydroxy-octanoyl-ACP hydro-lyase | 6-methyl-3-hydroxy-octanoyl-ACP => H2O + 6-methyl-trans-oct-2-enoyl-ACP | cytosol | 4.2.1.0 | - | -
rxn05434_c: 6-methyl-trans-oct-2-enoyl-ACP:NAD+ oxidoreductase (A-specific) | NADH + H+ + 6-methyl-trans-oct-2-enoyl-ACP => NAD + 6-methyl-octanoyl-ACP | cytosol | 1.3.1.0 | - | -
rxn05367_c: 6-methyl-octanoyl-ACP:malonyl-[acyl-carrier-protein] C-acyltransferase (decarboxylating) | Malonyl-acyl-carrierprotein- + 6-methyl-octanoyl-ACP => CO2 + ACP + 8-methyl-3-oxo-decanoyl-ACP | cytosol | 2.3.1.0 | 1256208_._3_._peg_._1918 and 1256208_._3_._peg_._2457 | -
rxn05368_c: 8-methyl-3-oxo-decanoyl-ACP:NADP+ oxidoreductase | NADPH + H+ + 8-methyl-3-oxo-decanoyl-ACP => NADP + 8-methyl-3-hydroxy-decanoyl-ACP | cytosol | 1.1.1.0 | - | -
rxn05369_c: 8-methyl-3-hydroxy-decanoyl-ACP hydro-lyase | 8-methyl-3-hydroxy-decanoyl-ACP => H2O + 8-methyl-trans-dec-2-enoyl-ACP | cytosol | 4.2.1.0 | - | -
rxn05435_c: 8-methyl-trans-dec-2-enoyl-ACP:NAD+ oxidoreductase (A-specific) | NADH + H+ + 8-methyl-trans-dec-2-enoyl-ACP => NAD + 8-methyl-decanoyl-ACP | cytosol | 1.3.1.0 | - | -
rxn05371_c: 8-methyl-decanoyl-ACP:malonyl-[acyl-carrier-protein] C-acyltransferase (decarboxylating) | Malonyl-acyl-carrierprotein- + 8-methyl-decanoyl-ACP => CO2 + ACP + 10-methyl-3-oxo-dodecanoyl-ACP | cytosol | 2.3.1.0 | 1256208_._3_._peg_._1918 and 1256208_._3_._peg_._2457 | -
rxn05372_c: 10-methyl-3-oxo-dodecanoyl-ACP:NADP+ oxidoreductase | NADPH + H+ + 10-methyl-3-oxo-dodecanoyl-ACP => NADP + 10-methyl-3-hydroxy-dodecanoyl-ACP | cytosol | 1.1.1.0 | - | -
rxn05373_c: 10-methyl-3-hydroxy-dodecanoyl-ACP hydro-lyase | 10-methyl-3-hydroxy-dodecanoyl-ACP => H2O + 10-methyl-trans-dodec-2-enoyl-ACP | cytosol | 4.2.1.0 | - | -
rxn05436_c: 10-methyl-trans-dodec-2-enoyl-ACP:NAD+ oxidoreductase (A-specific) | NADH + H+ + 10-methyl-trans-dodec-2-enoyl-ACP => NAD + 10-methyl-dodecanoyl-ACP | cytosol | 1.3.1.0 | - | -
rxn05375_c: 10-methyl-dodecanoyl-ACP:malonyl-[acyl-carrier-protein] C-acyltransferase (decarboxylating) | Malonyl-acyl-carrierprotein- + 10-methyl-dodecanoyl-ACP => CO2 + ACP + 12-methyl-3-oxo-tetra-decanoyl-ACP | cytosol | 2.3.1.0 | 1256208_._3_._peg_._1918 and 1256208_._3_._peg_._2457 | -
rxn05376_c: 12-methyl-3-oxo-tetra-decanoyl-ACP:NADP+ oxidoreductase | NADPH + H+ + 12-methyl-3-oxo-tetra-decanoyl-ACP => NADP + 12-methyl-3-hydroxy-tetra-decanoyl-ACP | cytosol | 1.1.1.0 | - | -
rxn05377_c: 12-methyl-3-hydroxy-tetra-decanoyl-ACP hydro-lyase | 12-methyl-3-hydroxy-tetra-decanoyl-ACP => H2O + 12-methyl-trans-tetra-dec-2-enoyl-ACP | cytosol | 4.2.1.0 | - | -
rxn05437_c: 12-methyl-trans-tetra-dec-2-enoyl-ACP:NAD+ oxidoreductase (A-specific) | NADH + H+ + 12-methyl-trans-tetra-dec-2-enoyl-ACP => NAD + 12-methyl-tetra-decanoyl-ACP | cytosol | 1.3.1.0 | - | -
rxn05379_c: 12-methyl-tetra-decanoyl-ACP:malonyl-[acyl-carrier-protein] C-acyltransferase (decarboxylating) | Malonyl-acyl-carrierprotein- + 12-methyl-tetra-decanoyl-ACP => CO2 + ACP + 14-methyl-3-oxo-hexa-decanoyl-ACP | cytosol | 2.3.1.0 | 1256208_._3_._peg_._1918 and 1256208_._3_._peg_._2457 | -
rxn05380_c: 14-methyl-3-oxo-hexa-decanoyl-ACP:NADP+ oxidoreductase | NADPH + H+ + 14-methyl-3-oxo-hexa-decanoyl-ACP => NADP + 14-methyl-3-hydroxy-hexa-decanoyl-ACP | cytosol | 1.1.1.0 | - | -
rxn05381_c: 14-methyl-3-hydroxy-hexa-decanoyl-ACP hydro-lyase | 14-methyl-3-hydroxy-hexa-decanoyl-ACP => H2O + 14-methyl-trans-hexa-dec-2-enoyl-ACP | cytosol | 4.2.1.0 | - | -
rxn05438_c: 14-methyl-trans-hexa-dec-2-enoyl-ACP:NAD+ oxidoreductase (A-specific) | NADH + H+ + 14-methyl-trans-hexa-dec-2-enoyl-ACP => NAD + 14-methyl-hexa-decanoyl-ACP | cytosol | 1.3.1.0 | - | -
rxn13783_c: DNA replication | => DNA replication | cytosol | - | (1256208_._3_._peg_._1329 or 1256208_._3_._peg_._1330) and (1256208_._3_._peg_._1405 or 1256208_._3_._peg_._1406) and (1256208_._3_._peg_._1664 or 1256208_._3_._peg_._1666 or 1256208_._3_._peg_._242) and (1256208_._3_._peg_._2679 or 1256208_._3_._peg_._2680) and 1256208_._3_._peg_._1140 and 1256208_._3_._peg_._1328 and 1256208_._3_._peg_._1341 and 1256208_._3_._peg_._1343 and 1256208_._3_._peg_._1374 and 1256208_._3_._peg_._2400 and 1256208_._3_._peg_._2567 and 1256208_._3_._peg_._2578 and 1256208_._3_._peg_._718 and 1256208_._3_._peg_._803 and 1256208_._3_._peg_._804 and 1256208_._3_._peg_._835 | -
rxn03046_c: ATP:guanidinoethyyl-methyl-phosphate phosphotransferase | ATP + Guanidinoethyl methyl phosphate <=> ADP + H+ + N'-Phosphoguanidinoethyl methyl phosphate | cytosol | 2.7.3.7 | 1256208_._3_._peg_._493 | -
rxn00771_c: ATP:D-ribose-5-phosphate 1-phosphotransferase | ATP + H+ + ribose-5-phosphate <=> ADP + Ribose 1,5-bisphosphate | cytosol | 2.7.1.18 | 1256208_._3_._peg_._2563 | -
rxn10304_c: isopentadecanoyl-lipoteichoic acid synthesis (n=24), linked, glucose substituted | 24 UDP-glucose + Isopentadecanoyllipoteichoic acid (n=24), linked, unsubstituted <=> 24 UDP + Isopentadecanoyllipoteichoic acid (n=24), linked, glucose substituted | cytosol | 2.4.1.52 | 1256208_._3_._peg_._1016 or 1256208_._3_._peg_._1017 | -
rxn03463_c: rxn03463 | CMP-N-acetylneuraminate + GT1a <=> CMP + H+ + GQ1 | cytosol | 2.4.99.8 | 1256208_._3_._peg_._2449 | -
rxn03465_c: Acylneuraminyl hydrolase | Neu5Ac + GT1b <=> H2O + GQ1 | cytosol | 3.2.1.18 | 1256208_._3_._peg_._1351 or 1256208_._3_._peg_._1746 | -
rxn00816_c: Lactose galactohydrolase | H2O + LACT <=> D-Glucose + Galactose | cytosol | 3.2.1.108, 3.2.1.23 | 1256208_._3_._peg_._16 or 1256208_._3_._peg_._15 | -
rxn08934_c: Maltodextrin glucosidase (maltopentaose) | H2O + Maltopentaose <=> D-Glucose + Maltotetraose | cytosol | - | 1256208_._3_._peg_._2214 | -
rxn08935_c: Maltodextrin glucosidase (maltohexaose) | H2O + Maltohexaose <=> D-Glucose + Maltopentaose | cytosol | - | 1256208_._3_._peg_._2214 | -
rxn08933_c: Maltodextrin glucosidase (maltotetraose) | H2O + Maltotetraose <=> D-Glucose + Amylotriose | cytosol | - | 1256208_._3_._peg_._2214 | -
rxn08936_c: Maltodextrin glucosidase (maltoheptaose) | H2O + Maltoheptaose <=> D-Glucose + Maltohexaose | cytosol | - | 1256208_._3_._peg_._2214 | -
rxn09978_c: beta-glucosidase (methyl-alpha-D-glucoside) | H2O + alpha-Methyl-D-glucoside <=> D-Glucose + Methanol | cytosol | 3.2.1.21 | 1256208_._3_._peg_._1351 or 1256208_._3_._peg_._1746 | -
rxn09979_c: beta-glucosidase | H2O + beta-Methylglucoside <=> D-Glucose + Methanol | cytosol | 3.2.1.21 | 1256208_._3_._peg_._1351 or 1256208_._3_._peg_._1746 | -
rxn05814_c: ATP:nucleoside-phosphate phosphotransferase | ATP + Nucleoside phosphate <=> ADP + NDP | cytosol | 2.7.4.4 | 1256208_._3_._peg_._1981 | -